Cardiolipin Biosynthesis CL(10:0/12:0/i-14:0/i-24:0) (SMP0176839, PW178531)

Organism: Homo sapiens
Category: Metabolic

Summary
Cardiolipin (CL) is an important component of the inner mitochondrial membrane where it constitutes about 20% of the total lipid composition. It is essential for the optimal function of numerous enzymes that are involved in mitochondrial energy metabolism (Wikipedia). Cardiolipin biosynthesis occurs mainly in the mitochondria, but there also exists an alternative synthesis route for CDP-diacylglycerol that takes place in the endoplasmic reticulum. This second route may supplement this pathway. All membrane-localized enzymes are coloured dark green in the image. First, dihydroxyacetone phosphate (or glycerone phosphate) from glycolysis is used by the cytosolic enzyme glycerol-3-phosphate dehydrogenase [NAD(+)] to synthesize sn-glycerol 3-phosphate. Second, the mitochondrial outer membrane enzyme glycerol-3-phosphate acyltransferase esterifies an acyl-group to the sn-1 position of sn-glycerol 3-phosphate to form 1-acyl-sn-glycerol 3-phosphate (lysophosphatidic acid or LPA). Third, the enzyme 1-acyl-sn-glycerol-3-phosphate acyltransferase converts LPA into phosphatidic acid (PA or 1,2-diacyl-sn-glycerol 3-phosphate) by esterifying an acyl-group to the sn-2 position of the glycerol backbone. PA is then transferred to the inner mitochondrial membrane to continue cardiolipin synthesis. Fourth, magnesium-dependent phosphatidate cytidylyltransferase catalyzes the conversion of PA into CDP-diacylglycerol. Fifth, CDP-diacylglycerol--glycerol-3-phosphate 3-phosphatidyltransferase synthesizes phosphatidylglycerophosphate (PGP). Sixth, phosphatidylglycerophosphatase and protein-tyrosine phosphatase dephosphorylates PGP to form phosphatidylglycerol (PG). Last, cardiolipin synthase catalyzes the synthesis of cardiolipin by transferring a phosphatidyl group from a second CDP-diacylglycerol to PG. It requires a divalent metal cation cofactor.

Reactions among these elements
1. Dihydroxyacetone phosphate + NADH => Glycerol 3-phosphate + NAD; catalysed by Glycerol-3-phosphate dehydrogenase [NAD(+)], cytoplasmic (GPD1)
2. Decanoyl-CoA + Glycerol 3-phosphate => Coenzyme A + LysoPA(10:0/0:0); catalysed by Glycerol-3-phosphate acyltransferase (GPAM), glycerol-3-phosphate acyltransferase
3. LysoPA(10:0/0:0) + Lauroyl-CoA => Coenzyme A + PA(10:0/12:0); catalysed by 1-Acyl-sn-glycerol-3-phosphate acyltransferase epsilon

Proteins
Glycerol-3-phosphate dehydrogenase [NAD(+)], cytoplasmic (GPD1, P21695); 1-Acyl-sn-glycerol-3-phosphate acyltransferase epsilon (AGPAT5, Q9NUQ2); Phosphatidate cytidylyltransferase 2 (CDS2, O95674); CDP-diacylglycerol--glycerol-3-phosphate 3-phosphatidyltransferase, mitochondrial (PGS1, Q32NB8); Phosphatidylglycerophosphatase and protein-tyrosine phosphatase 1 (PTPMT1, Q8WUK0); Cardiolipin synthase (CRLS1, Q9UJA2); Glycerol-3-phosphate acyltransferase

Genes in the diagram
GPAM

Metabolites
CDP-DG(10:0/12:0); CDP-DG(i-14:0/i-24:0); Coenzyme A; Cytidine monophosphate; Cytidine triphosphate; Decanoyl-CoA; Dihydroxyacetone phosphate; Glycerol 3-phosphate; Hydrogen Ion; Lauroyl-CoA; LysoPA(10:0/0:0); NAD; NADH; PA(10:0/12:0); PG(16:0/16:0); PGP(10:0/12:0); Phosphate; Pyrophosphate; Water

References
PMID 16678169, PMID 21173190, PMID 22409430, PMID 18238778, PMID 24549054, PMID 7772607, PMID 14702039, PMID 17974005